Inorganic Ion Transport and Metabolism in an organism or community that the file does not name
Subsystem of PS_utrecht_gapfilled_RCH2-fructose (NJPBioInfoProjects/bf768_final_project_psimiae_database), a genome-scale metabolic model of an organism or community that the file does not name. It holds 6 reactions and 1 gene.
The model file names no subsystems; reactions are grouped by the subsystem or pathway that their identifiers have in BiGG, VMH, KEGG or MetaCyc, so a group may be only a fragment of its pathway.

reaction | equation | compartment | EC | gene rule | PMID
O2 transport via diffusion | O2 [extracellular space] => O2 [cytosol] | several | - | - | -
calcium transport in/out via proton antiporter | Ca2+ [cytosol] + H+ [extracellular space] <=> Ca2+ [extracellular space] + H+ [cytosol] | several | 2.A.19.-.- | PS417_03210 | -
Mg2+-importing ATPase | H2O [cytosol] + ATP [cytosol] + Mg [extracellular space] => ADP [cytosol] + Phosphate [cytosol] + H+ [cytosol] + Mg [cytosol] | several | 3.6.3.2 | - | -
enterobactin Fe(III) binding (spontaneous) | Enterobactin + fe3 => Fe-enterochlin | extracellular space | - | - | -
potassium transport out via proton antiport | H+ [cytosol] + K+ [extracellular space] => H+ [extracellular space] + K+ [cytosol] | several | 2.A.37.-.- | - | -
cobalt (Co+2) transport out via proton antiport (periplasm) | H+ [cytosol] + Co2+ [extracellular space] => H+ [extracellular space] + Co2+ [cytosol] | several | - | - | -